One subsystem of reduced_model_S3 (LewisLabUCSD/iCHO3K), a genome-scale metabolic model of an organism or community that the file does not name: 4 reactions and 1 gene.

- hdl (high-density lipoprotein) -> 20 chsterol c + 160 cholesterol ester + hdl-remnant (high-density lipoprotein) in the extracellular space. Lipoprotein Lipase, encoded by Lpl.
- ldl (low-density lipoprotein) -> 680 chsterol c + 1515 cholesterol ester + ldl-remnant (low-density lipoprotein) in the extracellular space. Lipoprotein Lipase, encoded by Lpl.
- 349 atp c10h12n5o13p3 + 349 h2o + apotransferin -> 27 l-argininium(1+) + 45 l-aspartate(1-) + 34 l-asparagine + 17 l-glutamine + 42 l-glutamate(1-) + 61 l-alanine + 349 phosphate + 32 l-proline + 10 l-methionine + 19 l-histidine + 349 adp c10h12n5o10p2 + 41 l-serine + 52 glycine + 30 l-threonine + 40 l-cysteine + 15 l-isoleucine + 65 l-leucine + 58 l-lysinium(1+) + 28 l-phenylalanine + 8 l-tryptophan + 26 l-tyrosine + 48 l-valine in the cytosol. Protein Degradation, no gene assigned.
- 43 h2o + 43 atp c10h12n5o13p3 + mitoapo-acp -> 3 l-alanine + 3 glycine + l-asparagine + 13 l-aspartate(1-) + 9 l-glutamate(1-) + l-argininium(1+) + 5 l-proline + 43 adp c10h12n5o10p2 + 43 phosphate + 3 l-glutamine + 3 l-serine + l-threonine + l-cysteine + 5 l-methionine + 3 l-phenylalanine + 4 l-tyrosine + 8 l-isoleucine + 10 l-leucine + 7 l-lysinium(1+) + 6 l-valine + l-histidine in the mitochondrion. Protein Degradation, no gene assigned.

Subsystem: PROTEIN DEGRADATION